One subsystem of 1953021.0 (lanl/friendlyNets), a genome-scale metabolic model of Selenomonadaceae bacterium UBA2829: 34 reactions and 28 genes.
The model file names no subsystems; reactions are grouped by the subsystem or pathway that their identifiers have in BiGG, VMH, KEGG or MetaCyc, so a group may be only a fragment of its pathway.

1. ATP:cob(I)yrinic acid-a,c-diamide Cobeta-adenosyltransferase, EC 2.5.1.17
   Cob(I)yrinate diamide + ATP + H+ → Triphosphate + Adenosyl cobyrinate diamide  (cytosol)
   Genes: MCR5834472.1

2. adenosylcobyric acid synthase (glutamine-hydrolysing), EC 6.3.5.10
   4 H2O + 4 ATP + 4 L-Glutamine + Adenosyl cobyrinate diamide → 4 ADP + 4 Phosphate + 4 L-Glutamate + 4 H+ + Adenosylcobyric acid  (cytosol)
   Genes: MCR5834059.1 or MCR5833319.1

3. L-Glutamate:tRNA(Glu) ligase (AMP-forming), EC 6.1.1.17, 6.1.1.24
   tRNA-Glu + ATP + L-Glutamate → L-Glutamyl-tRNA-Glu + PPi + AMP + H+  (cytosol)
   Genes: MCR5833217.1 or MCR5833217.1

4. L-glutamate-semialdehyde: NADP+ oxidoreductase(L-glutamyl-tRNA(Glu)-forming), EC 1.2.1.70
   NADPH + H+ + L-Glutamyl-tRNA-Glu ⇌ NADP + L-Glutamate1-semialdehyde + tRNA-Glu  (cytosol)
   Genes: MCR5834791.1

5. (S)-4-Amino-5-oxopentanoate 4,5-aminomutase, EC 5.4.3.8
   5-Aminolevulinate ⇌ L-Glutamate1-semialdehyde  (cytosol)
   Genes: MCR5834166.1

6. adenosylcobyric acid:(R)-1-aminopropan-2-yl phosphate ligase, EC 6.3.1.10
   (R)-1-Aminopropan-2-yl phosphate + Adenosylcobyric acid + ATP → Adenosyl cobinamide phosphate + ADP + Phosphate + H+  (cytosol)
   Genes: MCR5834144.1

7. Adenosyl cobinamide phosphate guanyltransferase, EC 2.7.7.62
   GTP + Adenosyl cobinamide phosphate → Adenosylcobinamide-GDP + PPi + H+  (cytosol)
   Genes: MCR5834057.1

8. Adenosylcobalamin 5'-phosphate synthase, EC 2.7.8.26
   alpha-Ribazole + Adenosylcobinamide-GDP ⇌ Calomide + H+ + GMP  (cytosol)
   Genes: MCR5833685.1

9. adenosylcobyric acid:(R)-1-aminopropan-2-ol ligase (ADP-forming), EC 6.3.1.10
   1-Aminopropan-2-ol + ATP + Adenosylcobyric acid → ADP + Phosphate + H+ + Adenosyl cobinamide  (cytosol)
   Genes: MCR5834144.1

10. Adenosyl cobinamide kinase, EC 2.7.1.156
   Adenosyl cobinamide + ATP → ADP + H+ + Adenosyl cobinamide phosphate  (cytosol)
   Genes: MCR5834057.1

11. rxn04413, EC 2.7.1.156
   GTP + Adenosyl cobinamide → GDP + H+ + Adenosyl cobinamide phosphate  (cytosol)
   Genes: MCR5834057.1

12. 5-aminolevulinate hydro-lyase (adding 5-aminolevulinate and cyclizing; porphobilinogen-forming), EC 4.2.1.24
   2 5-Aminolevulinate → 2 H2O + H+ + Porphobilinogen  (cytosol)
   Genes: MCR5834696.1

13. porphobilinogen:(4-[2-carboxyethyl]-3-[carboxymethyl]pyrrol-2-yl)methyltransferase (hydrolysing), EC 2.5.1.61, 4.3.1.8
   4 Porphobilinogen + H2O → Hydroxymethylbilane + 4 NH3  (cytosol)
   Genes: MCR5834792.1

14. Hydroxymethylbilane hydro-lyase(cyclizing), EC 4.2.1.75
   Hydroxymethylbilane ⇌ UroporphyrinogenIII + H2O  (cytosol)
   Genes: MCR5834164.1

15. precorrin-8X methylmutase, EC 5.4.1.2, 5.4.99.60
   Cobalt-precorrin 8 + 2 H+ ⇌ Cobyrinate  (cytosol)
   Genes: MCR5833208.1

16. cobyrinate:L-glutamine amido-ligase (ADP-forming), EC 6.3.5.11
   2 H2O + 2 ATP + 2 L-Glutamine + Cobyrinate → Cob(II)yrinate diamide + 2 ADP + 2 Phosphate + 2 L-Glutamate + 2 H+  (cytosol)
   Genes: MCR5833207.1

17. S-Adenosyl-L-methionine:1-precorrin-6Y C5,15-methyltransferase (C-12-decarboxylating), EC 2.1.1.132
   Precorrin 6B + 2 S-Adenosyl-L-methionine → Precorrin 8 + CO2 + 2 S-Adenosyl-homocysteine + 2 H+  (cytosol)
   Genes: MCR5833048.1

18. cobalt-precorrin-4 methyltransferase, EC 2.1.1.133
   S-Adenosyl-L-methionine + Cobalt-precorrin 4 ⇌ S-Adenosyl-homocysteine + Cobalt-precorrin 5 + H+  (cytosol)
   Genes: MCR5833440.1

19. S-adenosyl-L-methionine:cobalt-precorrin-5B (C1)-methyltransferase, EC 2.1.1.195
   S-Adenosyl-L-methionine + Cobalt-precorrin 5B ⇌ Cobalt-precorrin 6 + S-Adenosyl-homocysteine + H+  (cytosol)
   Genes: MCR5833047.1

20. precorrin-3B C17-methyltransferase, EC 2.1.1.131
   Cobalt-precorrin 3 + S-Adenosyl-L-methionine ⇌ S-Adenosyl-homocysteine + Cobalt-precorrin 4  (cytosol)
   Genes: MCR5834650.1

21. rxn07588, EC 2.1.1.-, 2.1.1.132
   Cobalt-precorrin 6B + S-Adenosyl-L-methionine ⇌ Cobalt-precorrin 7 + S-Adenosyl-homocysteine + H+  (cytosol)
   Genes: MCR5834280.1 or MCR5833048.1

22. S-adenosyl-L-methionine:cobalt-factor-II C20-methyltransferase, EC 2.1.1.151
   S-Adenosyl-L-methionine + Cobalt-precorrin 2 ⇌ Cobalt-factor III + S-Adenosyl-homocysteine + H+  (cytosol)
   Genes: MCR5833589.1

23. precorrin-6A reductase, EC 1.3.1.54
   NADPH + H+ + Cobalt-precorrin 6 ⇌ NADP + Cobalt-precorrin 6B  (cytosol)
   Genes: MCR5834695.1

24. cobalt-precorrin 5A acylhydrolase, EC 3.7.1.12
   H2O + Cobalt-precorrin 5 ⇌ Acetaldehyde + Cobalt-precorrin 5B  (cytosol)
   Genes: MCR5833441.1

25. ATP:cobinamide Cobeta-adenosyltransferase, EC 2.5.1.17
   Cobinamide + ATP + H+ → Triphosphate + Adenosyl cobinamide  (cytosol)
   Genes: MCR5834472.1

26. ATP:cob(I)alamin Co-beta-adenosyltransferase, EC 2.5.1.17
   ATP + Cbl → Calomide + Triphosphate  (cytosol)
   Genes: MCR5834472.1

27. ATP:L-threonine O-phosphotransferase, EC 2.7.1.-, 2.7.1.177
   ATP + L-Threonine → ADP + H+ + L-Threonine phosphate  (cytosol)
   Genes: MCR5833686.1

28. L-threonine-O-3-phosphate carboxy-lyase, EC 4.1.1.81
   L-Threonine phosphate + H+ → CO2 + (R)-1-Aminopropan-2-yl phosphate  (cytosol)
   Genes: MCR5834039.1

29. Nicotinate-nucleotide:dimethylbenzimidazole phospho-D-ribosyltransferase, EC 2.4.2.21
   Dimethylbenzimidazole + Nicotinate ribonucleotide ⇌ H+ + Niacin + alpha-Ribazole 5'-phosphate  (cytosol)
   Genes: MCR5834009.1

30. alpha-ribazole 5-phosphate phosphatase, EC 3.1.3.73
   alpha-Ribazole 5'-phosphate + H2O → alpha-Ribazole + Phosphate  (cytosol)
   Genes: MCR5834789.1

31. S-Adenosyl-L-methionine:uroporphyrin-III C-methyltransferase, EC 1.3.1.76
   NAD + Precorrin 2 → NADH + 2 H+ + Sirohydrochlorin  (cytosol)

32. sirohydrochlorin cobalt-lyase, EC 4.99.1.3
   Co2+ + Sirohydrochlorin ⇌ Cobalt-precorrin 2 + 2 H+  (cytosol)
   Genes: MCR5833547.1 or MCR5834045.1

33. S-Adenosyl-L-methionine:uroporphyrin-III C-methyltransferase, EC 4.99.1.4
   Sirohydrochlorin + Fe2+ → 2 H+ + Siroheme  (cytosol)

34. 7(1)-hydroxychlorophyll-a:NAD+ oxidoreductase, EC 1.1.1.294
   NAD + 7(1)-Hydroxychlorophyll a → NADH + H+ + Chlorophyll b  (cytosol)

Subsystem: Porphyrin and chlorophyll metabolism